KBase model GCF_000063585.1, a genome-scale metabolic model of Clostridium botulinum A str. ATCC 3502: subsystems with one or two reactions
The model file names no subsystems; reactions are grouped by the subsystem or pathway that their identifiers have in BiGG, VMH, KEGG or MetaCyc, so a group may be only a fragment of its pathway.

Biosynthesis of siderophore group nonribosomal peptides
- H2O + Isochorismate => Pyruvate + 2,3-Dihydroxy-2,3-dihydrobenzoate in the cytosol. Isochorismate pyruvate-hydrolase (EC 3.3.2.1), encoded by CBO_RS04860.
- Isochorismate => Pyruvate + SALC in the cytosol. isochorismate pyruvate-lyase (salicylate-forming) (EC 4.2.99.21), encoded by splB.

Benzoate degradation
- NADP + (S)-3-Hydroxybutyryl-CoA <=> NADPH + H+ + Acetoacetyl-CoA in the cytosol. (S)-3-Hydroxybutanoyl-CoA:NADP+ oxidoreductase (EC 1.1.1.157), encoded by CBO_RS15730.
- H+ + 4-Carboxymuconolactone => CO2 + 3-oxoadipate-enol-lactone in the cytosol. 4-Carboxymuconolactone carboxy-lyase (EC 4.1.1.44), encoded by CBO_RS08935.

S-adenosyl-L-methionine cycle I
- S-Ribosylhomocysteine => Homocysteine + 4-5-dihydroxy-2-3-pentanedione in the cytosol. S-ribosylhomocysteine lyase (EC 4.4.1.21), encoded by CBO_RS03765.

(aminomethyl)phosphonate degradation
- H2O + PPi => 2 Phosphate + H+ in the cytosol. diphosphate phosphohydrolase (EC 3.6.1.1), encoded by CBO_RS12930.

Methionine Metabolism
- L-Serine + Homocysteine <=> H2O + Cystathionine in the cytosol. L-Serine hydro-lyase (adding homocysteine) (EC 4.2.1.22), encoded by cysK.

Cysteine Metabolism
- H2S2O3 + O-Acetyl-L-serine + trdrd => Acetate + H+ + Sulfite + L-Cysteine + trdox in the cytosol. O3-acetyl-L-serine:thiosulfate 2-amino-2-carboxyethyltransferase (reducing, L-cysteine-forming) (EC 2.5.1.47, 2.5.1.49), encoded by cysK and cysK.

Taurine and hypotaurine metabolism
- ATP + Acetate <=> ADP + Acetylphosphate in the cytosol. ATP:acetate phosphotransferase (EC 2.7.2.1, 2.7.2.15), encoded by CBO_RS12025.
- Phosphate + Acetyl-CoA <=> CoA + Acetylphosphate in the cytosol. acetyl-CoA:phosphate acetyltransferase (EC 2.3.1.8), encoded by pta.

Transport, Vacuolar
- H2O [cytosol] => H2O [extracellular space]. H2Ot5, no gene assigned.
- L-Glutamate [extracellular space] + H+ [extracellular space] <=> L-Glutamate [cytosol] + H+ [cytosol]. GLUt2, encoded by CBO_RS01350.

Purine and Pyrimidine Biosynthesis
- S-Dihydroorotate + Menaquinone 8 => Orotate + Menaquinol 8 in the cytosol. dihydroorotic acid (menaquinone-8) (EC 1.3.3.1), encoded by CBO_RS15905 and CBO_RS15910.

Fatty Acid Degradation
- 2 Acetyl-CoA <=> CoA + Acetoacetyl-CoA in the cytosol. Acetyl-CoA:acetyl-CoA C-acetyltransferase (EC 2.3.1.9), encoded by CBO_RS15725.
- 8 NADH + 9 Acetyl-CoA + 7 H2O2 + 9 H+ => 8 H2O + 8 NAD + 7 O2 + 8 CoA + Octadecenoyl-CoA in the cytosol. Fatty acid oxidation (double bond on odd num. carbon), peroxisomal, no gene assigned.

poly(ribitol phosphate) wall teichoic acid biosynthesis I (B. subtilis)
- UDP-N-acetyl-D-mannosamine + Undecaprenyl diphospho N-acetyl-glucosamine <=> UDP + N-Acetyl-beta-D-mannosaminyl-1,4-N-acetyl-D- glucosaminyldiphosphoundecaprenol in the cytosol. UDP-N-acetyl-D-mannosamine:N-acetyl-beta-D-glucosaminyldiphosphoundecaprenol beta-1,4-N-acetylmannosaminyltransferase (EC 2.4.1.187), encoded by CBO_RS15170.

Oxidative Phosphorylation
- L-Lactate + Ubiquinone-8 => Pyruvate + Ubiquinol-8 in the cytosol. lactate oxidation (EC 1.1.2.3), encoded by CBO_RS07540.
- L-Lactate + Menaquinone 8 => Pyruvate + Menaquinol 8 in the cytosol. L-Lactate dehydrogenase (menaquinone) (EC 1.1.2.3), encoded by CBO_RS07540.

glycerol degradation I
- Glycerol [cytosol] <=> Glycerol [extracellular space]. glycerol transport in/out via diffusion reversible, encoded by CBO_RS13660.

Teichoic acid biosynthesis
- Isopentenyldiphosphate + all-trans-Hexaprenyl diphosphate => PPi + H+ + all-trans-Heptaprenyl diphosphate in the cytosol. trans-hexaprenyltranstransferase (EC 2.5.1.-, 2.5.1.30), encoded by CBO_RS02035.

superpathway of phospholipid biosynthesis I (bacteria)
- Glycerol-3-phosphate + strcoa => CoA + 1-octadecanoyl-sn-glycerol 3-phosphate in the cytosol. acyl-CoA:sn-glycerol-3-phosphate 1-O-acyltransferase (EC 2.3.1.15), encoded by plsY and plsX.

Carbon fixation in photosynthetic organisms
- Sedoheptulose 1,7-bisphosphate <=> Glycerone-phosphate + D-Erythrose4-phosphate in the cytosol. Sedoheptulose 1,7-bisphosphate D-glyceraldehyde-3-phosphate-lyase (EC 4.1.2.-, 4.1.2.13), encoded by fba.
- D-fructose-6-phosphate + Glyceraldehyde3-phosphate <=> D-Xylulose5-phosphate + D-Erythrose4-phosphate in the cytosol. D-Fructose 6-phosphate:D-glyceraldehyde-3-phosphate glycolaldehyde transferase (EC 2.2.1.1), encoded by CBO_RS16785 or CBO_RS16790.

Aminobenzoate degradation
- H2O + Benzamide => NH3 + Benzoate in the cytosol. Acylamide aminohydrolase (EC 3.5.1.4), encoded by CBO_RS08920.

Pentose and glucuronate interconversions
- UTP + Glucose-1-phosphate <=> PPi + UDP-glucose in the cytosol. UTP:alpha-D-glucose-1-phosphate uridylyltransferase (EC 2.7.7.9), encoded by galU.
- NADP + L-Lyxitol <=> NADPH + H+ + L-Arabinose in the cytosol. L-Arabitol:NADP+ 1-oxidoreductase (EC 1.1.1.21), encoded by CBO_RS05045.

Naphthalene degradation
- Fumarate + 2-Methylnaphthalene => Naphthyl-2-methyl-succinic acid in the cytosol. rxn04712 (EC 4.1.99.-), encoded by splB.

Lipoic acid metabolism
- ATP + Lipoate <=> PPi + Lipoyl-AMP in the cytosol. ATP:lipoate adenylyltransferase (EC 2.7.7.63), encoded by lplA and lplA.

superoxide radicals degradation
- 2 H+ + 2 O2- => O2 + H2O2 in the cytosol. Superoxide:superoxide oxidoreductase (EC 1.15.1.1), encoded by CBO_RS11140 or CBO_RS02790 or CBO_RS02790.

superpathway of chorismate metabolism
- H2O + GTP => Formate + H+ + 7,8-Dihydroneopterin 3'-triphosphate in the cytosol. GTP 7,8-8,9-dihydrolase (EC 3.5.4.16), encoded by folE.
- 1-4-Dihydroxy-2-naphthoate + Farnesylfarnesylgeraniol => CO2 + PPi + 2-Demethylmenaquinol 8 in the cytosol. 1,4-dihydroxy-2-naphthoate octaprenyltransferase (EC 2.5.1.74), no gene assigned.

Alternate Carbon Metabolism
- Acetyl-CoA + Maltose => CoA + Acetyl-maltose in the cytosol. Acetyl-CoA:maltose O-acetyltransferase (EC 2.3.1.79), encoded by CBO_RS05675.
- H2O + Arbutin-6P <=> D-glucose-6-phosphate + Quinol in the cytosol. Arbutin 6-phosphate glucohydrolase (EC 3.2.1.86), encoded by CBO_RS16620 and CBO_RS06060 and CBO_RS04540.

rubber biosynthesis
- Isopentenyldiphosphate + Farnesyldiphosphate => PPi + H+ + trans,trans,cis-Geranylgeranyl diphosphate in the cytosol. Farnesyl diphosphate:Isopentenyl diphosphate farnesyl cistransferase (EC 2.5.1.-), encoded by uppS and CBO_RS11880.

Glutathione metabolism
- H2O + Cys-Gly <=> Glycine + L-Cysteine in the cytosol. L-cysteinylglycine dipeptidase (EC 3.4.11.1, 3.4.11.2, 3.4.11.23), encoded by (CBO_RS17780 and map) or (CBO_RS01880 and CBO_RS09955) or (CBO_RS10920 and CBO_RS14070 and CBO_RS06915) or iadA.
- L-Glutamate + Cys-Gly => H2O + GSH in the cytosol. glutathione gamma-glutamylaminopeptidase (EC 2.3.2.2, 3.4.19.13), no gene assigned.

ATP biosynthesis
- ADP [cytosol] + Phosphate [cytosol] + 4 H+ [extracellular space] <=> H2O [cytosol] + ATP [cytosol] + 3 H+ [cytosol]. F(1)-ATPase (EC 3.6.3.14, 7.1.2.2), encoded by atpG and atpA and CBO_RS00910 and CBO_RS00950 and atpD and CBO_RS00930.

Carbohydrates and related molecules
- H2O + Salicin-6P => D-glucose-6-phosphate + Saligenin in the cytosol. 6-phospho-beta-glucosidase, encoded by CBO_RS16620 and CBO_RS04540 and CBO_RS06060.

adenosylcobalamin biosynthesis II (aerobic)
- S-Adenosyl-L-methionine + UroporphyrinogenIII <=> S-Adenosyl-homocysteine + H+ + Precorrin 1 in the cytosol. S-adenosyl-L-methionine:uroporphyrinogen-III C-methyltransferase (EC 2.1.1.107), encoded by cobA.
- S-Adenosyl-L-methionine + Precorrin 1 <=> S-Adenosyl-homocysteine + Precorrin 2 in the cytosol. S-adenosyl-L-methionine:precorrin-1 C-methyltransferase (EC 2.1.1.107), encoded by cobA.

D-Alanine metabolism
- L-Alanine <=> D-Alanine in the cytosol. alanine racemase (EC 5.1.1.1), encoded by alr and alr and alr.
- ATP + 2 D-Alanine => ADP + Phosphate + H+ + Ala-Ala in the cytosol. D-AlanineD-Alanine ligase (ADP-forming) (EC 6.3.2.4), no gene assigned.

Tyrosine metabolism
- H+ + L-Tyrosine => CO2 + Tyramine in the cytosol. L-tyrosine carboxy-lyase (tyramine-forming) (EC 4.1.1.25, 4.1.1.28), encoded by CBO_RS01380.
- H+ + 5-Carboxy-2-oxohept-3-enedioate => CO2 + 2-Hydroxyhepta-2,4-dienedioate in the cytosol. 5-Oxopent-3-ene-1,2,5-tricarboxylate carboxy-lyase (EC 4.1.1.68), encoded by CBO_RS10995.

superpathway of methylglyoxal degradation
- D-Lactate + Ubiquinone-8 => Pyruvate + Ubiquinol-8 in the cytosol. D-lactate dehydrogenase (EC 1.1.-.-, 1.1.2.4, 1.1.5.-), encoded by CBO_RS16240 and CBO_RS16235.

Synthesis and degradation of ketone bodies
- Succinyl-CoA + Acetoacetate <=> Succinate + Acetoacetyl-CoA in the cytosol. succinyl-CoA:acetoacetate CoA-transferase (EC 2.8.3.5), encoded by CBO_RS13970 and CBO_RS13965.
- H2O + Acetyl-CoA + Acetoacetyl-CoA => CoA + H+ + HMG-CoA in the cytosol. acetyl-CoA:acetoacetyl-CoA C-acetyltransferase (thioester-hydrolysing, carboxymethyl-forming) (EC 2.3.3.10, 4.1.3.5), no gene assigned.

acetoin degradation
- NAD + CoA + ACTN <=> NADH + Acetyl-CoA + H+ + Acetaldehyde in the cytosol. acetyl-CoA:acetoin O-acetyltransferase (EC 2.3.1.190), encoded by CBO_RS08065 and lpdA and CBO_RS08055 and pdhA.

ophiobolin F biosynthesis
- Isopentenyldiphosphate + Geranylgeranyl diphosphate => PPi + H+ + pendp in the cytosol. geranylgeranyl-diphosphate:isopentenyl-diphosphate transtransferase (EC 2.5.1.81), encoded by CBO_RS02035.

enterobacterial common antigen biosynthesis
- UDP-N-acetylglucosamine + Undecaprenylphosphate <=> UMP + Undecaprenyl diphospho N-acetyl-glucosamine in the cytosol. UDP-N-acetyl-D-glucosamine:undecaprenyl-phosphate N-acetyl-D-glucosamine phosphotransferase (EC 2.7.8.33), encoded by CBO_RS00900.

Quinone Biosynthesis
- Isopentenyldiphosphate + pendp => PPi + H+ + all-trans-Hexaprenyl diphosphate in the cytosol. PPTT (EC 2.5.1.-, 2.5.1.33), encoded by CBO_RS02035.

1,2-propanediol biosynthesis from lactate (engineered)
- NADP + 1,2-Propanediol <=> NADPH + H+ + Lactaldehyde in the cytosol. Propane-1,2-diol:NAD+ 1-oxidoreductase (EC 1.1.1.21), encoded by CBO_RS10385.

Fatty acid elongation
- Acetyl-CoA + Butyryl-CoA <=> CoA + 3-Oxohexanoyl-CoA in the cytosol. butanoyl-CoA:acetyl-CoA C-butanoyltransferase (EC 2.3.1.16, 2.3.1.9), encoded by CBO_RS15725.

long-chain fatty acid activation
- ATP + CoA + ocdca => PPi + AMP + H+ + strcoa in the cytosol. acyl-coenzyme A ligase (EC 6.2.1.3), encoded by CBO_RS12660.
- ATP + CoA + Myristic acid => PPi + AMP + H+ + Myristoyl-CoA in the cytosol. acyl-coenzyme A ligase (EC 6.2.1.3), encoded by CBO_RS12660.

Biotin metabolism
- ATP + CO2 + 7-8-Diaminononanoate => ADP + Phosphate + 3 H+ + Dethiobiotin in the cytosol. 7,8-Diaminononanoate:carbon-dioxide cyclo-ligase (EC 6.3.3.3), encoded by bioD.

Central Metabolism
- CO2 + H+ + Succinyl-CoA + Reducedferredoxin <=> CoA + 2-Oxoglutarate + Oxidizedferredoxin in the cytosol. 2-oxoglutarate synthase (rev) (EC 1.2.7.3), encoded by CBO_RS16935 or CBO_RS16925 or CBO_RS16930 or CBO_RS16940.

Channel-type facilitator
- H+ [extracellular space] + K+ [cytosol] <=> H+ [cytosol] + K+ [extracellular space]. potassium transport out via proton antiport (EC 2.A.37.-.-), encoded by (CBO_RS06595 and CBO_RS15375) or (trkA and CBO_RS15370).

Styrene degradation
- H2O + Acrylamide => NH3 + Acrylate in the cytosol. AMID5 (EC 3.5.1.4), encoded by CBO_RS08920.

Nucleotide Metabolism
- AMP + Triphosphate <=> ADP + PPi in the cytosol. adenylate kinase (Inorganic triphosphate), encoded by CBO_RS17120.

arsenic detoxification (mammals)
- Arsenite [cytosol] <=> Arsenite [extracellular space]. arsenite transporter via uniport, encoded by CBO_RS02675.

superpathway of histidine, purine, and pyrimidine biosynthesis
- S-Dihydroorotate + Ubiquinone-8 => Orotate + Ubiquinol-8 in the cytosol. (S)-dihydroorotate:quinone oxidoreductase (EC 1.3.3.1, 1.3.5.2), encoded by CBO_RS15905 and CBO_RS15910.

Transport, Outer Membrane Porin
- K+ [extracellular space] <=> K+ [cytosol]. Potassium uptake (EC 1.A.1.-.-), encoded by CBO_RS18100.

Lipopolysaccharide biosynthesis
- ADP-D-glycero-D-manno-heptose <=> ADP-L-glycero-D-manno-heptose in the cytosol. ADP-D-glycero-D-manno-heptose 6-epimerase (EC 5.1.3.20), encoded by CBO_RS10260.

sedoheptulose bisphosphate bypass
- ATP + Sedoheptulose7-phosphate <=> ADP + H+ + Sedoheptulose 1,7-bisphosphate in the cytosol. ATP:Sedoheptulose 7-phosphate 1-phosphotransferase (EC 2.7.1.11), encoded by pfkA.

Transport, periplasmatic
- Phosphoenolpyruvate [cytosol] + CELB [extracellular space] <=> Pyruvate [cytosol] + cellobiose 6-phoshate [cytosol]. cellobiose transport via PEP:Pyr PTS, encoded by (CBO_RS16600 and CBO_RS16615) or CBO_RS16605.

Fatty acid activation
- ATP + CoA + octadecenoate <=> PPi + AMP + Octadecenoyl-CoA in the cytosol. fatty-acid--CoA ligase (octadecenoate), encoded by CBO_RS12660.

superpathway of branched chain amino acid biosynthesis
- NADPH + H+ + 2-Aceto-2-hydroxybutanoate => NADP + 2,3-Dihydroxy-3-methylvalerate in the cytosol. ketol-acid reductoisomerase (2-Acetolactate) (EC 1.1.1.86), no gene assigned.

Valine, leucine, and isoleucine metabolism
- NADH + H+ + Dimethylacryloyl-CoA => NAD + Isovaleryl-CoA in the cytosol. acyl-CoA dehydrogenase (isovaleryl-CoA) (EC 1.3.99.10), no gene assigned.
- NAD + 2-Isopropylmalate => NADH + CO2 + 4MOP in the cytosol. 3-isopropylmalate dehydrogenase, no gene assigned.

Citric Acid Cycle
- Fumarate + 2-Demethylmenaquinol 8 => Succinate + 2-Demethylmenaquinone 8 in the cytosol. fumarate reductase (EC 1.3.99.1), no gene assigned.

L-lysine biosynthesis I
- Pyruvate + L-Aspartate4-semialdehyde => 2 H2O + H+ + Dihydrodipicolinate in the cytosol. L-Aspartate-4-semialdehyde hydro-lyase (adding pyruvate and cyclizing) (EC 4.2.1.52), no gene assigned.